One subsystem of SRR9274966.asm1 (Gibbons-Lab/2021_microbiome_course_data), a genome-scale metabolic model of an organism or community that the file does not name: 103 reactions and 72 genes.
The model file names no subsystems; reactions are grouped by the subsystem or pathway that their identifiers have in BiGG, VMH, KEGG or MetaCyc, so a group may be only a fragment of its pathway.

- Chorismate + L-Glutamine → 4-amino-4-deoxychorismate + L-Glutamate in the cytosol. 4-amino-4-deoxychorismate synthase (EC 2.6.1.85), encoded by k141_16_36 or k141_54_53 or (k141_16_36 and k141_54_53).
- 4-amino-4-deoxychorismate → 4-Aminobenzoate + H+ + Pyruvate in the cytosol. 4-aminobenzoate synthase (EC 4.1.3.38), encoded by k141_16_36.
- 4-Aminobenzoate + 6-hydroxymethyl-dihydropterin pyrophosphate → Dihydropteroate + Diphosphate in the cytosol. Dihydropteroate synthase (EC 2.5.1.15), encoded by k141_14_36.
- ATP + Dihydropteroate + L-Glutamate → ADP + 7,8-Dihydrofolate + H+ + Phosphate in the cytosol. Dihydrofolate synthase (EC 6.3.2.12, 6.3.2.17), encoded by k141_40_97.
- 7,8-Dihydrofolate + H+ + NADPH ⇌ NADP+ + 5,6,7,8-Tetrahydrofolate in the cytosol. Dihydrofolate reductase (EC 1.5.1.3), encoded by k141_14_17 or k141_14_18 or k141_14_36.
- Glyceraldehyde 3-phosphate + H+ + Pyruvate → CO2 + 1-deoxy-D-xylulose 5-phosphate in the cytosol. 1-deoxy-D-xylulose 5-phosphate synthase (EC 2.2.1.7), encoded by k141_28_154.
- 1-deoxy-D-xylulose 5-phosphate + H+ + NADPH → 2-C-methyl-D-erythritol 4-phosphate + NADP+ in the cytosol. 1-deoxy-D-xylulose reductoisomerase (EC 1.1.1.267), encoded by k141_70_32.
- 2-C-methyl-D-erythritol 4-phosphate + CTP + H+ → 4-(cytidine 5'-diphospho)-2-C-methyl-D-erythritol + Diphosphate in the cytosol. 2-C-methyl-D-erythritol 4-phosphate cytidylyltransferase (EC 2.7.7.60), encoded by k141_64_245.
- 4-(cytidine 5'-diphospho)-2-C-methyl-D-erythritol + ATP → 2-phospho-4-(cytidine 5'-diphospho)-2-C-methyl-D-erythritol + ADP + H+ in the cytosol. 4-(cytidine 5'-diphospho)-2-C-methyl-D-erythritol kinase (EC 2.7.1.148), encoded by k141_16_106.
- 2-phospho-4-(cytidine 5'-diphospho)-2-C-methyl-D-erythritol → 2-C-methyl-D-erythritol 2,4-cyclodiphosphate + CMP in the cytosol. 2-C-methyl-D-erythritol 2,4-cyclodiphosphate synthase (EC 4.6.1.12), encoded by k141_28_22.
- 2-C-methyl-D-erythritol 2,4-cyclodiphosphate + NADH → 1-hydroxy-2-methyl-2-(E)-butenyl 4-diphosphate + H2O + NAD+ in the cytosol. 2C-methyl-D-erythritol 2,4 cyclodiphosphate dehydratase, encoded by k141_70_31.
- 1-hydroxy-2-methyl-2-(E)-butenyl 4-diphosphate + H+ + NADH → Dimethylallyl diphosphate + H2O + NAD+ in the cytosol. 1-hydroxy-2-methyl-2-(E)-butenyl 4-diphosphate reductase (dmpp) (EC 1.17.1.2), encoded by k141_28_16 or k141_40_89.
- Dimethylallyl diphosphate + Isopentenyl diphosphate → Geranyl diphosphate + Diphosphate in the cytosol. Dimethylallyltranstransferase (EC 2.5.1.1), encoded by k141_40_15.
- Geranyl diphosphate + Isopentenyl diphosphate → Farnesyl diphosphate + Diphosphate in the cytosol. Geranyltranstransferase (EC 2.5.1.10), encoded by k141_40_15 or k141_70_28.
- Farnesyl diphosphate + 5 Isopentenyl diphosphate → All-trans-Octaprenyl diphosphate + 5 Diphosphate in the cytosol. Octaprenyl pyrophosphate synthase (EC 2.5.1.90), encoded by k141_40_15.
- 1,4-Dihydroxy-2-naphthoate + All-trans-Octaprenyl diphosphate → 2-Demethylmenaquinone 8 + CO2 + H+ + Diphosphate in the cytosol. 1,4-dihydroxy-2-naphthoate octaprenyltransferase, encoded by k141_14_6.
- 1,4-Dihydroxy-2-naphthoate + H+ + All-trans-Octaprenyl diphosphate → 2-Demethylmenaquinol 8 + CO2 + Diphosphate in the cytosol. 1,4-dihydroxy-2-naphthoate octaprenyltransferase (EC 2.5.1.74), encoded by k141_14_6.
- 4-Hydroxybenzoate + All-trans-Octaprenyl diphosphate → 3-Octaprenyl-4-hydroxybenzoate + Diphosphate in the cytosol. Hydroxybenzoate octaprenyltransferase (EC 2.5.1.39), no gene assigned.
- 3-Octaprenyl-4-hydroxybenzoate + H+ → 2-Octaprenylphenol + CO2 in the cytosol. Octaprenyl-hydroxybenzoate decarboxylase (EC 4.1.1.98), no gene assigned.
- 2-Octaprenylphenol + 0.5 O2 → 2-Octaprenyl-6-hydroxyphenol in the cytosol. 2-Octaprenylphenol hydroxylase, encoded by k141_39_3.
- Farnesyl diphosphate + 8 Isopentenyl diphosphate + H+ → 8 Diphosphate + Undecaprenyl diphosphate in the cytosol. Undecaprenyl diphosphate synthase (EC 2.5.1.31), encoded by k141_70_28.
- 1-hydroxy-2-methyl-2-(E)-butenyl 4-diphosphate + H+ + NADH → H2O + Isopentenyl diphosphate + NAD+ in the cytosol. 1-hydroxy-2-methyl-2-(E)-butenyl 4-diphosphate reductase (ipdp) (EC 1.17.1.2), encoded by k141_28_16 or k141_40_89.
- ATP + L-Cysteine + 1-deoxy-D-xylulose 5-phosphate + L-Tyrosine → 4-Hydroxy-benzyl alcohol + 4-Methyl-5-(2-phosphoethyl)-thiazole + L-Alanine + AMP + CO2 + H2O + H+ + Diphosphate in the cytosol. Thiazole phosphate synthesis, encoded by k141_28_77 or k141_28_78 or k141_40_64 or (k141_28_77 and k141_28_78) or (k141_28_77 and k141_40_64) or (k141_28_78 and k141_40_64) or (k141_28_77 and k141_28_78 and k141_40_64).
- 2-Methyl-4-amino-5-hydroxymethylpyrimidine diphosphate + 4-Methyl-5-(2-phosphoethyl)-thiazole + H+ → Diphosphate + Thiamin monophosphate in the cytosol. Thiamine-phosphate diphosphorylase (EC 2.5.1.3), encoded by k141_70_14 or k141_70_16.
- ATP + Thiamin monophosphate → ADP + Thiamine diphosphate in the cytosol. Thiamine-phosphate kinase (EC 2.7.4.16), no gene assigned.
- H2O + Thiamine diphosphate → H+ + Phosphate + Thiamin monophosphate in the cytosol. Thiamin pyrophosphatase (EC 3.6.1.-, 3.6.1.15), encoded by k141_37_38.
- L-Alanine + Pyridoxal 5'-phosphate → Pyridoxamine 5'-phosphate + Pyruvate in the cytosol. Alanine transaminase, encoded by k141_28_56.
- H2O + Pyridoxamine 5'-phosphate → Phosphate + Pyridoxamine in the cytosol. Hypothetical enyme (EC 3.1.3.74), no gene assigned.
- ATP + Pyridoxamine → ADP + H+ + Pyridoxamine 5'-phosphate in the cytosol. Pyridoxamine kinase (EC 2.7.1.35), encoded by k141_55_30.
- ATP + L-Glutamate + TRNA (Glu) → AMP + L-Glutamyl-tRNA(Glu) + Diphosphate in the cytosol. Glutamyl-tRNA synthetase (EC 6.1.1.17, 6.1.1.24), encoded by k141_21_4.
- L-Glutamyl-tRNA(Glu) + H+ + NADPH → L-Glutamate 1-semialdehyde + NADP+ + TRNA (Glu) in the cytosol. Glutamyl-tRNA reductase (EC 1.2.1.70), no gene assigned.
- L-Glutamate 1-semialdehyde ⇌ 5-Amino-4-oxopentanoate in the cytosol. Glutamate-1-semialdehyde aminotransferase (EC 5.4.3.8), encoded by k141_16_74.
- 2 5-Amino-4-oxopentanoate → 2 H2O + H+ + Porphobilinogen in the cytosol. Porphobilinogen synthase (EC 4.2.1.24), no gene assigned.
- H2O + 4 Porphobilinogen → Hydroxymethylbilane + 4 Ammonium in the cytosol. Hydroxymethylbilane synthase (EC 2.5.1.61, 4.3.1.8), no gene assigned.
- Hydroxymethylbilane → H2O + Uroporphyrinogen III in the cytosol. Uroporphyrinogen-III synthase (EC 4.2.1.75), no gene assigned.
- 4 H+ + Uroporphyrinogen III → 4 CO2 + Coproporphyrinogen III in the cytosol. Uroporphyrinogen decarboxylase (uroporphyrinogen III) (EC 4.1.1.37), no gene assigned.
- Coproporphyrinogen III + 2 H+ + O2 → 2 CO2 + 2 H2O + Protoporphyrinogen IX in the cytosol. Coproporphyrinogen oxidase (O2 required) (EC 1.3.3.3), encoded by k141_62_88.
- 2 S-Adenosyl-L-methionine + Coproporphyrinogen III → 2 CO2 + 2 5'-Deoxyadenosine + 2 L-Methionine + Protoporphyrinogen IX in the cytosol. Oxygen Independent coproporphyrinogen-III oxidase (EC 1.3.98.3, 1.3.99.22), encoded by k141_62_88.
- 5'-Deoxyadenosine + H2O → 5'-deoxyribose + Adenine in the cytosol. 5'-deoxyadenosine nuclosidase, encoded by k141_64_251.
- Glyceraldehyde 3-phosphate + L-Glutamine + D-Ribulose 5-phosphate ⇌ L-Glutamate + 3 H2O + H+ + Phosphate + Pyridoxal 5'-phosphate in the cytosol. Pyridoxal 5-phosphate synthase (EC 4.3.3.6), encoded by k141_28_167 or (k141_28_166 and k141_28_167).
- D-Alanine + Pyridoxal 5'-phosphate → Pyridoxamine 5'-phosphate + Pyruvate in the cytosol. D-alanine transaminase, encoded by k141_28_56.
- H2O + Pyridoxal 5'-phosphate → Phosphate + Pyridoxal in the cytosol. Pyridoxal 5-phosphate phosphatase (EC 3.1.3.74), encoded by k141_4_22.
- 5-amino-1-(5-phospho-D-ribosyl)imidazole + H2O + NAD+ → 4-Amino-2-methyl-5-phosphomethylpyrimidine + 2 Formate + 3 H+ + NADH in the cytosol. 4-amino-2-methyl-5-phosphomethylpyrimidine synthetase, encoded by k141_70_14.
- 4-Amino-2-methyl-5-phosphomethylpyrimidine + ATP → 2-Methyl-4-amino-5-hydroxymethylpyrimidine diphosphate + ADP in the cytosol. Phosphomethylpyrimidine kinase (EC 2.7.4.7), encoded by k141_55_30 or k141_70_16.
- 5-Amino-6-(5'-phosphoribosylamino)uracil + H+ + NADPH → 5-Amino-6-(5'-phosphoribitylamino)uracil + NADP+ in the cytosol. 5-amino-6-(5-phosphoribosylamino)uracil reductase (EC 1.1.1.193), encoded by k141_5_10.
- 5-Amino-6-(5'-phosphoribitylamino)uracil + H2O → 4-(1-D-Ribitylamino)-5-aminouracil + Phosphate in the cytosol. Pyrimidine phosphatase (EC 3.1.3.-, 3.1.3.104), no gene assigned.
- L-Aspartate + Ubiquinone-8 → H+ + Iminoaspartate + Ubiquinol-8 in the cytosol. L-aspartate oxidase, encoded by k141_40_66.
- Dihydroxyacetone phosphate + Iminoaspartate → 2 H2O + Phosphate + Quinolinate in the cytosol. Quinolinate synthase (EC 2.5.1.72), encoded by k141_40_67.
- 2 H+ + 5-Phospho-alpha-D-ribose 1-diphosphate + Quinolinate → CO2 + Nicotinate D-ribonucleotide + Diphosphate in the cytosol. Nicotinate-nucleotide diphosphorylase (carboxylating) (EC 2.4.2.19), encoded by k141_40_65.
- L-Aspartate + Menaquinone 8 → H+ + Iminoaspartate + Menaquinol 8 in the cytosol. L-aspartate oxidase, encoded by k141_40_66.
- L-Aspartate + Fumarate → H+ + Iminoaspartate + Succinate in the cytosol. L-aspartate oxidase (EC 1.5.99), encoded by k141_40_66.
- L-Aspartate + O2 → Hydrogen peroxide + H+ + Iminoaspartate in the cytosol. L-aspartate oxidase (EC 1.4.3.16), encoded by k141_40_66.
- D-Ribulose 5-phosphate → 3,4-dihydroxy-2-butanone 4-phosphate + Formate in the cytosol. 3,4-Dihydroxy-2-butanone-4-phosphate synthase (EC 4.1.99.12), no gene assigned.
- ATP + 1-deoxy-D-xylulose → ADP + 1-deoxy-D-xylulose 5-phosphate + H+ in the cytosol. 1-Deoxy-D-xylulose kinase (EC 2.7.1), encoded by k141_14_61.
- D-Erythrose 4-phosphate + H2O + NAD+ ⇌ 4-Phospho-D-erythronate + 2 H+ + NADH in the cytosol. Erythrose 4-phosphate dehydrogenase (EC 1.2.1.72), encoded by k141_40_87.
- 4-Phospho-D-erythronate + NAD+ ⇌ H+ + NADH + 2-Oxo-3-hydroxy-4-phosphobutanoate in the cytosol. Erythronate 4-phosphate (4per) dehydrogenase (EC 1.1.1.290), encoded by k141_40_139.
- Fe2+ + Protoporphyrin → 2 H+ + Protoheme in the cytosol. Ferrochelatase (EC 4.99.1.1), no gene assigned.
- Reduced ferredoxin + H+ + NADP+ → Oxidized ferredoxin + NADPH in the cytosol. R01195, encoded by k141_21_73.
- ATP + GDP → AMP + H+ + Guanosine 3',5'-bis(diphosphate) in the cytosol. GDP diphosphokinase (EC 2.7.6.5), encoded by k141_40_2 or k141_40_36.
- H2O + Guanosine 3',5'-bis(diphosphate) → GDP + Diphosphate in the cytosol. Guanosine-3',5'-bis(diphosphate) 3'-diphosphatase (EC 3.1.7.2), encoded by k141_40_2 or k141_40_36.
- Oxidized glutathione + H+ + NADPH ⇌ 2 Reduced glutathione + NADP+ in the cytosol. Glutathione oxidoreductase (EC 1.8.1.7), no gene assigned.
- Reduced glutathione + H2O → Cys Gly + L-Glutamate in the periplasm. Glutathione hydralase (periplasmic) (EC 3.4.19.13), no gene assigned.
- GTP + H2O → 2-Amino-4-hydroxy-6-(erythro-1,2,3-trihydroxypropyl)dihydropteridine triphosphate + Formate + H+ in the cytosol. GTP cyclohydrolase I (EC 3.5.4.16), encoded by k141_14_35.
- 2-Amino-4-hydroxy-6-(erythro-1,2,3-trihydroxypropyl)dihydropteridine triphosphate + H2O → Dihydroneopterin monophosphate + H+ + Diphosphate in the cytosol. Dihydroneopterin triphosphate pyrophosphatase (EC 3.6.1.67), encoded by k141_16_128 or k141_16_15 or k141_28_177 or k141_64_90.
- Dihydroneopterin monophosphate + H2O → Dihydroneopterin + Phosphate in the cytosol. Dihydroneopterin monophosphate dephosphorylase (EC 3.6.1.-), encoded by k141_16_128 or k141_21_51 or k141_28_177 or k141_64_90.
- Dihydroneopterin ⇌ 6-hydroxymethyl dihydropterin + Glycolaldehyde in the cytosol. Dihydroneopterin aldolase reversible (EC 4.1.2.25), encoded by k141_14_37.
- 6-hydroxymethyl dihydropterin + ATP → 6-hydroxymethyl-dihydropterin pyrophosphate + AMP + H+ in the cytosol. 6-hydroxymethyl-dihydropterin pyrophosphokinase (EC 2.7.6.3), encoded by k141_14_36.
- ATP + GTP → AMP + Guanosine 3'-diphosphate 5'-triphosphate + H+ in the cytosol. GTP diphosphokinase (EC 2.7.6.5), encoded by k141_40_2 or k141_40_36.
- Guanosine 3'-diphosphate 5'-triphosphate + H2O → GTP + Diphosphate in the cytosol. Guanosine 3'-diphosphate 5'-triphosphate 3'-diphosphatase (EC 3.1.7.2), encoded by k141_40_2.
- Guanosine 3'-diphosphate 5'-triphosphate + H2O → H+ + Phosphate + Guanosine 3',5'-bis(diphosphate) in the cytosol. Guanosine-5'-triphosphate,3'-diphosphate diphosphatase (EC 3.6.1.11, 3.6.1.40), encoded by k141_28_43 or k141_38_9.
- 4-Methyl-5-(2-hydroxyethyl)-thiazole + ATP → 4-Methyl-5-(2-phosphoethyl)-thiazole + ADP + H+ in the cytosol. Hydroxyethylthiazole kinase (EC 2.7.1.50), encoded by k141_70_13.
- 4-Amino-5-hydroxymethyl-2-methylpyrimidine + ATP → 4-Amino-2-methyl-5-phosphomethylpyrimidine + ADP + H+ in the cytosol. Hydroxymethylpyrimidine kinase (ATP) (EC 2.7.1.49), encoded by k141_70_16.
- Chorismate ⇌ Isochorismate in the cytosol. Isochorismate synthase (EC 5.4.4.2), no gene assigned.
- Lipoyl-AMP → AMP + Lipoate (protein bound) in the cytosol. Lipoyl-adenylate protein ligase, encoded by k141_45_11.
- ATP + L-Threonine → ADP + H+ + L-Threonine O-3-phosphate in the cytosol. L threonine kinase (EC 2.7.1.177), encoded by k141_16_35 or k141_65_58.
- H2O + NAD+ → AMP + 2 H+ + NMN in the cytosol. NAD diphosphatase (EC 3.6.1.22, 3.6.1.9), encoded by k141_45_6 or k141_70_77.
- ATP + H+ + NMN → NAD+ + Diphosphate in the cytosol. Nicotinamide-nucleotide adenylyltransferase (EC 2.7.7.1, 2.7.7.18), encoded by k141_28_53.
- H2O + NMN → H+ + Nicotinamide + Alpha-D-Ribose 5-phosphate in the cytosol. NMN nucleosidase (EC 3.2.2.14), encoded by k141_38_40.
- Dihydroxyacetone phosphate + L-Glutamine + Alpha-D-Ribose 5-phosphate → L-Glutamate + 3 H2O + H+ + Phosphate + Pyridoxal 5'-phosphate in the cytosol. PDBL_4, encoded by k141_28_166 and k141_28_167.
- ATP + NAD+ → ADP + H+ + NADP+ in the cytosol. NAD kinase (EC 2.7.1.23), encoded by k141_28_65.
- H2O + NAD+ → ADPribose + H+ + Nicotinamide in the cytosol. NAD nucleosidase (EC 3.2.2.5, 3.2.2.6, 3.5.1.-), no gene assigned.
- ATP + Deamino-NAD+ + Ammonium → AMP + H+ + NAD+ + Diphosphate in the cytosol. NAD synthase (nh3) (EC 6.3.1.5, 6.3.5.1), encoded by k141_55_10.
- ATP + H2O + Nicotinate + 5-Phospho-alpha-D-ribose 1-diphosphate → ADP + Nicotinate D-ribonucleotide + Phosphate + Diphosphate in the cytosol. Nicotinic acid mononucleotide pyrophosphorylase (EC 6.3.4.21), encoded by k141_37_40.
- Dihydroxyacetone phosphate + L-Glutamine + D-Ribulose 5-phosphate → L-Glutamate + 3 H2O + H+ + Phosphate + Pyridoxal 5'-phosphate in the cytosol. PDBL_3, encoded by k141_28_166 and k141_28_167.
- N-((R)-4-Phosphopantothenoyl)-L-cysteine + H+ → CO2 + Pantetheine 4'-phosphate in the cytosol. Phosphopantothenoylcysteine decarboxylase (EC 4.1.1.36), no gene assigned.
- ATP + H+ + Pantetheine 4'-phosphate → Dephospho-CoA + Diphosphate in the cytosol. Pantetheine-phosphate adenylyltransferase (EC 2.7.7.3), encoded by k141_28_15 or k141_37_45.
- ATP + Dephospho-CoA → ADP + CoA + H+ in the cytosol. Dephospho-CoA kinase (EC 2.7.1.24), encoded by k141_28_15.
- 2 6,7-Dimethyl-8-(1-D-ribityl)lumazine → 4-(1-D-Ribitylamino)-5-aminouracil + Riboflavin C17H20N4O6 in the cytosol. Riboflavin synthase (EC 2.5.1.9), no gene assigned.
- ATP + Riboflavin C17H20N4O6 → ADP + FMN C17H19N4O9P + H+ in the cytosol. Riboflavin kinase (EC 2.7.1.26), encoded by k141_26_20.
- ATP + FMN C17H19N4O9P + H+ → FAD + Diphosphate in the cytosol. FMN adenylyltransferase (EC 2.7.7.2), encoded by k141_26_20.
- FMN C17H19N4O9P + H+ + NADH → Reduced FMN + NAD+ in the cytosol. FMN reductase (EC 1.5.1.-, 1.5.1.36, 1.5.1.39, 1.5.1.41, 1.5.1.42), no gene assigned.
- 2-Succinyl-6-hydroxy-2,4-cyclohexadiene-1-carboxylate → H2O + O-Succinylbenzoate in the cytosol. O-succinylbenzoate-CoA synthase (EC 4.2.1.113), no gene assigned.
- ATP + CoA + O-Succinylbenzoate → AMP + Diphosphate + O-Succinylbenzoyl-CoA in the cytosol. O-succinylbenzoate-CoA ligase (EC 6.2.1.26), encoded by k141_62_77.
- O-Succinylbenzoyl-CoA → CoA + 1,4-Dihydroxy-2-naphthoate in the cytosol. Naphthoate synthase (EC 4.1.3.36), no gene assigned.
- S-Adenosyl-L-methionine + NADPH + L-Tyrosine → P-Cresol + 5'-Deoxyadenosine + Dehydroglycine + H+ + L-Methionine + NADP+ in the cytosol. Tyrosine lyase (EC 4.1.99.19), encoded by k141_28_78.
- 3-Methyl-2-oxobutanoate + H2O + 5,10-Methylenetetrahydrofolate → 2-Dehydropantoate + 5,6,7,8-Tetrahydrofolate in the cytosol. 3-methyl-2-oxobutanoate hydroxymethyltransferase (EC 2.1.2.11), no gene assigned.
- 2-Dehydropantoate + H+ + NADPH → NADP+ + (R)-Pantoate in the cytosol. 2-dehydropantoate 2-reductase (EC 1.1.1.169), encoded by k141_21_56 or k141_21_57.
- Beta-Alanine + ATP + (R)-Pantoate → AMP + H+ + (R)-Pantothenate + Diphosphate in the cytosol. Pantothenate synthase (EC 6.3.2.1), encoded by k141_54_102.
- ATP + (R)-Pantothenate → D-4'-Phosphopantothenate + ADP + H+ in the cytosol. Pantothenate kinase (EC 2.7.1.33), encoded by k141_28_186.
- 4-Hydroxy-L-threonine + ATP → ADP + H+ + O-Phospho-4-hydroxy-L-threonine in the cytosol. 4-Hydroxy-L-threonine kinase (EC 2.7.1), no gene assigned.
- H2O + O-Phospho-4-hydroxy-L-threonine → 4-Hydroxy-L-threonine + Phosphate in the cytosol. 4-Hydroxy-L-threonine synthase (EC 4.2.3.1), encoded by k141_28_57.
- H2O + Pyridoxine 5'-phosphate → Phosphate + Pyridoxine in the cytosol. Pyridoxine 5-phosphate phosphatase (EC 3.1.3.74), encoded by k141_4_22.
- ATP + Pyridoxine → ADP + H+ + Pyridoxine 5'-phosphate in the cytosol. Pyridoxine kinase (EC 2.7.1.35), encoded by k141_55_30.

Subsystem: Cofactor and Prosthetic Group Biosynthesis